Riboflavin metabolism in an organism or community that the file does not name
Subsystem of SRR9275397.asm1 (Gibbons-Lab/2021_microbiome_course_data), a genome-scale metabolic model of an organism or community that the file does not name. It holds 3 reactions and 6 genes.
The model file names no subsystems; reactions are grouped by the subsystem or pathway that their identifiers have in BiGG, VMH, KEGG or MetaCyc, so a group may be only a fragment of its pathway.

1. Acid phosphatase (FMN) (ACP1_FMN), EC 3.1.3.102, 3.1.3.2
   FMN C17H19N4O9P + H2O -> Phosphate + Riboflavin C17H20N4O6  (cytosol)
   Genes: k141_127_9 or k141_134_235 or k141_71_21 or k141_84_46

2. GTP cyclohydrolase II (GTPCII)
   GTP + 3 H2O -> 2 5 Diamino 6 hydroxy 4 5 phosphoribosylamino pyrimidine + Formate + 2 H+ + Diphosphate  (cytosol)
   Genes: k141_106_20

3. Diaminohydroxyphosphoribosylaminopyrimidine deaminase (DHPPDA)
   2 5 Diamino 6 hydroxy 4 5 phosphoribosylamino pyrimidine + H2O + H+ -> 5-Amino-6-(5'-phosphoribosylamino)uracil + Ammonium  (cytosol)
   Genes: k141_78_282